Glycolysis/gluconeogenesis in Escherichia coli BCE007 MS 11
Subsystem of AGORA2 Escherichia coli BCE007 MS 11, a genome-scale metabolic model of Escherichia coli BCE007 MS 11, version 2.01. It holds 38 reactions and 66 genes.

1. 6-phospho-beta-glucosidase (6PHBG), EC 3.2.1.86
   H2O + Salicin 6-phosphate → 2-(Hydroxymethyl)phenol + D-Glucose 6-phosphate  (cytosol)
   Genes: WP_000078757.1 or WP_000643218.1 or ECBCE007MS11_RS05355 or WP_000110363.1 or WP_001394742.1 or ECBCE007MS11_RS09735
   MetaNetX MNXR68225

2. alpha-D-Glucose 6-phosphate ketol-isomerase (G6PI), EC 5.3.1.9
   D-Glucose 6-phosphate ⇌ beta-D-glucose 6-phosphate  (cytosol)
   Genes: WP_000789986.1 or ECBCE007MS11_RS03835
   MetaNetX MNXR69084

3. beta-D-Glucose 6-phosphate ketol-isomerase (G6PI3), EC 5.3.1.9
   beta-D-glucose 6-phosphate ⇌ D-Fructose 6-phosphate  (cytosol)
   Genes: WP_000789986.1 or ECBCE007MS11_RS03835
   MetaNetX MNXR82946

4. Phosphofructokinase (PFK), EC 2.7.1.11
   ATP + D-Fructose 6-phosphate → ADP + D-Fructose 1,6-bisphosphate + H+  (cytosol)
   Genes: 1116113.3.1984_23.peg or 1116113.3.4474_22.peg
   MetaNetX MNXR102507

5. Fructose-Bisphosphate Aldolase (FBA), EC 4.1.2.13
   D-Fructose 1,6-bisphosphate ⇌ Dihydroxyacetone phosphate + Glyceraldehyde 3-phosphate  (cytosol)
   Genes: 1116113.3.2407_4.peg or 1116113.3.3289_5.peg
   Rhea 14732; KEGG R01068; MetaNetX MNXR99459

6. Triose-Phosphate Isomerase (TPI), EC 5.3.1.1
   Dihydroxyacetone phosphate ⇌ Glyceraldehyde 3-phosphate  (cytosol)
   Genes: 1116113.3.4478_45.peg
   KEGG R01015; MetaNetX MNXR104918

7. Glyceraldehyde-3-Phosphate Dehydrogenase (GAPD), EC 1.2.1.12, 1.2.1.59
   Glyceraldehyde 3-phosphate + NAD+ + phosphate ⇌ 3-Phospho-D-glyceroyl phosphate + H+ + NADH  (cytosol)
   Genes: 1116113.3.1710_11.peg
   Rhea 10303; KEGG R01061; MetaNetX MNXR100040

8. Acylphosphatase (ACYP), EC 3.6.1.7
   3-Phospho-D-glyceroyl phosphate + H2O → 3-Phospho-D-glycerate + H+ + phosphate  (cytosol)
   Genes: ECBCE007MS11_RS18950
   KEGG R01515; MetaNetX MNXR95410

9. Phosphoglycerate Kinase (PGK), EC 2.7.2.3
   3-Phospho-D-glycerate + ATP ⇌ 3-Phospho-D-glyceroyl phosphate + ADP  (cytosol)
   Genes: 1116113.3.3290_30.peg
   Rhea 14804; KEGG R01512; MetaNetX MNXR102538

10. Diphosphoglyceromutase (DPGM), EC 5.4.2.4
   3-Phospho-D-glyceroyl phosphate ⇌ 2,3-bisphosphonato-D-glycerate(5-) + H+  (cytosol)
   Genes: ECBCE007MS11_RS13920 or ECBCE007MS11_RS14000
   MetaNetX MNXR97765

11. Phosphoglycerate Mutase (PGM), EC 5.4.2.1, 5.4.2.11, 5.4.2.12
   D-Glycerate 2-phosphate ⇌ 3-Phospho-D-glycerate  (cytosol)
   Genes: 1116113.3.4144_34.peg or 1116113.3.42_33.peg or 1116113.3.991_33.peg
   Rhea 15904; KEGG R01518; MetaNetX MNXR102547

12. Fructose-Bisphosphatase (FBP), EC 3.1.3.11
   D-Fructose 1,6-bisphosphate + H2O → D-Fructose 6-phosphate + phosphate  (cytosol)
   Genes: 1116113.3.3299_10.peg or 1116113.3.4484_10.peg or 1116113.3.4827_8.peg
   MetaNetX MNXR99465

13. Glucose-6-Phosphate Isomerase (PGI), EC 5.3.1.9
   D-Glucose 6-phosphate ⇌ D-Fructose 6-phosphate  (cytosol)
   Genes: 1116113.3.4582_27.peg
   MetaNetX MNXR102535

14. phosphoglucomutase (PGMT2), EC 5.4.2.2
   beta D-Glucose 1-phosphate ⇌ beta-D-glucose 6-phosphate  (cytosol)
   Genes: (WP_000775794.1 or ECBCE007MS11_RS17010) or (ECBCE007MS11_RS17010 or WP_000775794.1)
   MetaNetX MNXR6562

15. Phosphoglucomutase (PGMT), EC 5.4.2.2, 5.4.2.5, 5.4.2.8
   D-Glucose 1-phosphate ⇌ D-Glucose 6-phosphate  (cytosol)
   Genes: (ECBCE007MS11_RS20370 or WP_001297249.1) or (ECBCE007MS11_RS17010 or WP_000775794.1)
   KEGG R08639; MetaNetX MNXR102548

16. Salicin 6 phosphate glucohydrolase (6PHBG2), EC 3.2.1.86
   H2O + Salicin 6-phosphate → 2-(Hydroxymethyl)phenol + beta-D-glucose 6-phosphate  (cytosol)
   Genes: ECBCE007MS11_RS10560 or (WP_001394742.1 or WP_000110363.1 or ECBCE007MS11_RS09735 or ECBCE007MS11_RS05355 or WP_000643218.1 or WP_000078757.1) or (WP_000078757.1 or WP_000643218.1 or ECBCE007MS11_RS05355 or ECBCE007MS11_RS09735 or WP_001394742.1 or WP_000110363.1)
   MetaNetX MNXR54928

17. Arbutin 6-phosphate glucohydrolase (AB6PGH), EC 3.2.1.86
   Arbutin 6-phosphate + H2O → D-Glucose 6-phosphate + Hydroquinone  (cytosol)
   Genes: WP_000078757.1 or WP_000643218.1 or ECBCE007MS11_RS05355 or WP_001394742.1 or WP_000110363.1 or ECBCE007MS11_RS09735
   MetaNetX MNXR80352

18. Arbutin 6-phosphate glucohydrolase (AB6PGH2), EC 3.2.1.86
   Arbutin 6-phosphate + H2O → beta-D-glucose 6-phosphate + Hydroquinone  (cytosol)
   Genes: ECBCE007MS11_RS10560 or (WP_000078757.1 or WP_001394742.1 or ECBCE007MS11_RS09735 or WP_000110363.1 or WP_000643218.1 or ECBCE007MS11_RS05355) or (WP_001394742.1 or WP_000110363.1 or ECBCE007MS11_RS09735 or ECBCE007MS11_RS05355 or WP_000643218.1 or WP_000078757.1)
   MetaNetX MNXR79708

19. alpha-D-Hexose 1-phosphate 1,6-phosphomutase (AHPPM)
   alpha-D-Hexose 1-phosphate ⇌ alpha-D-Hexose 6-phosphate  (cytosol)
   Genes: WP_000775794.1 or ECBCE007MS11_RS17010

20. alcohol dehydrogenase (ethanol) (ALCD2x), EC 1.1.1.1, 1.1.1.71
   Ethanol + NAD+ ⇌ Acetaldehyde + H+ + NADH  (cytosol)
   Genes: (ECBCE007MS11_RS06085 or WP_001058802.1 or WP_000061766.1 or WP_000737356.1 or ECBCE007MS11_RS09215 or ECBCE007MS11_RS02535 or WP_071594556.1 or ECBCE007MS11_RS17560) or (WP_071594556.1 or ECBCE007MS11_RS02535 or ECBCE007MS11_RS17560 or ECBCE007MS11_RS06085 or ECBCE007MS11_RS09215 or WP_001058802.1 or WP_000061766.1 or WP_000737356.1)
   Rhea 25293; KEGG R00754; MetaNetX MNXR95725

21. Aldehyde Dehydrogenase (Acetaldehyde, NAD) (ALDD2x), EC 1.2.1.3, 1.2.1.5
   Acetaldehyde + H2O + NAD+ → Acetate + 2 H+ + NADH  (cytosol)
   Genes: WP_000183980.1 or WP_000153502.1
   Rhea 25297; KEGG R00710; MetaNetX MNXR95749

22. Acetyl Coenzyme A Synthetase (ACS), EC 6.2.1.1
   Acetate + ATP + CoA → Acetyl-CoA + AMP + Diphosphate  (cytosol)
   Genes: WP_000078209.1 or ECBCE007MS11_RS03605
   Rhea 23179; KEGG R00235; MetaNetX MNXR95413

23. pyruvate dehydrogenase (dihydrolipoamide) reversible (PDHbr), EC 2.3.1.12
   S-Acetyldihydrolipoamide + CoA ⇌ Acetyl-CoA + dihydrolipoamide  (cytosol)
   Genes: ECBCE007MS11_RS23755
   MetaNetX MNXR55828

24. pyruvate dehydrogenase (dihydrolipoamide dehydrogenase) (PDHc), EC 1.8.1.4
   dihydrolipoamide + NAD+ → H+ + lipoamide + NADH  (cytosol)
   Genes: ECBCE007MS11_RS23750 or ECBCE007MS11_RS23750 or ECBCE007MS11_RS22605
   MetaNetX MNXR55548

25. aldehyde dehydrogenase D glyceraldehyde NAD (ALDD8x)
   D-Glyceraldehyde + H2O + NAD+ → D-glycerate + 2 H+ + NADH  (cytosol)
   Genes: WP_000153502.1 or WP_000183980.1

26. 6-phospho-beta-glucosidase (BGLA1), EC 3.2.1.86
   6-Phospho-beta-D-glucosyl-(1,4)-D-glucose + H2O → D-Glucose 6-phosphate + D-glucose  (cytosol)
   Genes: (WP_001394742.1 or WP_000110363.1 or ECBCE007MS11_RS09735 or ECBCE007MS11_RS05355 or WP_000643218.1 or WP_000078757.1) or (ECBCE007MS11_RS05355 or WP_000643218.1 or ECBCE007MS11_RS09735 or WP_001394742.1 or WP_000110363.1 or WP_000078757.1)
   MetaNetX MNXR93692

27. aldose 1-epimerase (glucose), reversible (GALM1r), EC 5.1.3.3
   beta D-glucose ⇌ D-glucose  (cytosol)
   Genes: (WP_001167548.1 or ECBCE007MS11_RS20055) or ECBCE007MS11_RS20040
   MetaNetX MNXR93728

28. Hexokinase (D-Glucose:ATP) (HEX1), EC 2.7.1.1, 2.7.1.2
   ATP + D-glucose → ADP + D-Glucose 6-phosphate + H+  (cytosol)
   Genes: ECBCE007MS11_RS12345 or WP_000170346.1
   Rhea 17828; KEGG R00299; MetaNetX MNXR100612

29. Enolase (ENO), EC 4.2.1.11
   D-Glycerate 2-phosphate ⇌ H2O + Phosphoenolpyruvate  (cytosol)
   Genes: 1116113.3.3156_3.peg
   Rhea 10167; KEGG R00658; MetaNetX MNXR97932

30. Pyruvate Kinase (PYK), EC 2.7.1.40
   ADP + H+ + Phosphoenolpyruvate → ATP + Pyruvate  (cytosol)
   Genes: 1116113.3.1929_36.peg or 1116113.3.2132_36.peg
   Rhea 18160; KEGG R00200; MetaNetX MNXR103371

31. L-Lactate Dehydrogenase (LDH_L), EC 1.1.1.27
   L-lactate + NAD+ ⇌ H+ + NADH + Pyruvate  (cytosol)
   Genes: ECBCE007MS11_RS06005 or ECBCE007MS11_RS06005
   Rhea 23447; KEGG R00703; MetaNetX MNXR101040

32. phosphoenolpyruvate synthase (PPS), EC 2.7.9.2
   ATP + H2O + Pyruvate → AMP + 2 H+ + Phosphoenolpyruvate + phosphate  (cytosol)
   Genes: ECBCE007MS11_RS15690 or WP_000069375.1
   MetaNetX MNXR4414

33. fructose-1-phosphate kinase (FRUK), EC 2.7.1.56
   ATP + D-Fructose 1-phosphate → ADP + D-Fructose 1,6-bisphosphate + H+  (cytosol)
   Genes: ((ECBCE007MS11_RS13355 or WP_000091263.1) and unknown gene) or (WP_000053455.1 or ECBCE007MS11_RS20050)
   MetaNetX MNXR2301

34. Glucose-1-phosphatase, irreversible (G1PPi)
   D-Glucose 1-phosphate + H2O → D-glucose + phosphate  (cytosol)
   Genes: ECBCE007MS11_RS18785

35. glucose-1-phosphate adenylyltransferase (GLGC), EC 2.7.7.27
   ATP + D-Glucose 1-phosphate + H+ → ADP alpha-D-glucoside(2-) + Diphosphate  (cytosol)
   Genes: (ECBCE007MS11_RS06535 or WP_000253975.1) and unknown gene
   MetaNetX MNXR33815

36. ATPD-glucose 6-phosphotransferase (HEXb), EC 2.7.1.1
   ATP + beta D-glucose → ADP + beta-D-glucose 6-phosphate + H+  (cytosol)
   Genes: WP_000170346.1 or ECBCE007MS11_RS12345
   MetaNetX MNXR5673

37. 3-Phospho-D-erythronate hydro-lyase (PEHL)
   3-Phospho-D-erythronate ⇌ H2O + Phosphoenol-4-deoxy-3-tetrulosonate  (cytosol)
   Genes: ECBCE007MS11_RS12900 or WP_001255601.1

38. Phosphofructokinase (PFK_2), EC 2.7.1.11
   ATP + D-Tagatose 6-phosphate → ADP + H+ + D-Tagatose 1,6-biphosphate  (cytosol)
   Genes: ((ECBCE007MS11_RS13355 or WP_000091263.1) and unknown gene) or ECBCE007MS11_RS04400 or (WP_000053455.1 or ECBCE007MS11_RS20050)
   MetaNetX MNXR4173

Genes: WP_000078757.1, WP_000643218.1, ECBCE007MS11_RS05355, WP_000110363.1, WP_001394742.1, ECBCE007MS11_RS09735, ECBCE007MS11_RS10560, WP_000078209.1, ECBCE007MS11_RS03605, ECBCE007MS11_RS18950, WP_000775794.1, ECBCE007MS11_RS17010, ECBCE007MS11_RS06085, WP_001058802.1, WP_000061766.1, WP_000737356.1, ECBCE007MS11_RS09215, ECBCE007MS11_RS02535, WP_071594556.1, ECBCE007MS11_RS17560, WP_000183980.1, WP_000153502.1, ECBCE007MS11_RS13920, ECBCE007MS11_RS14000, 1116113.3.3156_3.peg, 1116113.3.2407_4.peg, 1116113.3.3289_5.peg, 1116113.3.3299_10.peg, 1116113.3.4484_10.peg, 1116113.3.4827_8.peg, ECBCE007MS11_RS13355, WP_000091263.1, WP_000053455.1, ECBCE007MS11_RS20050, ECBCE007MS11_RS18785, WP_000789986.1, ECBCE007MS11_RS03835, WP_001167548.1, ECBCE007MS11_RS20055, ECBCE007MS11_RS20040, 1116113.3.1710_11.peg, ECBCE007MS11_RS06535, WP_000253975.1, ECBCE007MS11_RS12345, WP_000170346.1, ECBCE007MS11_RS06005, ECBCE007MS11_RS23755, ECBCE007MS11_RS23750, ECBCE007MS11_RS22605, ECBCE007MS11_RS12900, WP_001255601.1, 1116113.3.1984_23.peg, 1116113.3.4474_22.peg, ECBCE007MS11_RS04400, 1116113.3.4582_27.peg, 1116113.3.3290_30.peg, 1116113.3.4144_34.peg, 1116113.3.42_33.peg, 1116113.3.991_33.peg, ECBCE007MS11_RS20370, WP_001297249.1, ECBCE007MS11_RS15690, WP_000069375.1, 1116113.3.1929_36.peg, 1116113.3.2132_36.peg, 1116113.3.4478_45.peg